OptFlux repository model iRC1080: High-mannose type N-glycan biosynthesis
Organism: an organism that the file does not name
2 reactions and 2 genes.

reaction | equation | compartment | EC | gene rule | PMID
mannosyl-oligosaccharide 1,2-alpha-mannosidase (asnglcnacglcnacman(man(manman)man)manmanman) | Asn(-b1)GlcNAc(4-b1)GlcNAc(4-b1)Man[(6-a1)Man[(6-a1)Man(2-a1)Man](3-a1)Man(2-a1)Man](3-a1)Man(2-a1)Man(2-a1)Man + H2O -> Asn(-b1)GlcNAc(4-b1)GlcNAc(4-b1)Man[(6-a1)Man[(6-a1)Man(2-a1)Man](3-a1)Man](3-a1)Man(2-a1)Man(2-a1)Man + D-Mannose | cytosol | - | CRv4_Au5.s7.g14169.t1 | -
GDP-mannose:glycolipid 1,6-alpha-D-mannosyltransferase (asnglcnacglcnacman(man(manman)man)man(man)manman) | Asn(-b1)GlcNAc(4-b1)GlcNAc(4-b1)Man[(6-a1)Man[(6-a1)Man(2-a1)Man](3-a1)Man](3-a1)Man(2-a1)Man(2-a1)Man + GDP-D-mannose -> Asn(-b1)GlcNAc(4-b1)GlcNAc(4-b1)Man[(6-a1)Man[(6-a1)Man(2-a1)Man](3-a1)Man](3-a1)Man[(6-a1)Man](2-a1)Man(2-a1)Man + GDP + H+ | cytosol | - | CRv4_Au5.s2.g9125.t1 | -

Genes: CRv4_Au5.s2.g9125.t1, CRv4_Au5.s7.g14169.t1